One subsystem of EMBL GEMs Anaerotignum propionicum DSM 1682 X2, a genome-scale metabolic model of Anaerotignum propionicum DSM 1682 X2: 15 reactions and 9 genes.
The model file names no subsystems; reactions are grouped by the subsystem or pathway that their identifiers have in BiGG, VMH, KEGG or MetaCyc, so a group may be only a fragment of its pathway.

- H+ + 2 Pyruvate -> (S)-2-Acetolactate + CO2 in the cytosol. Acetolactate synthase (EC 2.2.1.6), encoded by WP_066047947.1.
- (R)-2,3-Dihydroxy-3-methylbutanoate + NADP+ <-> (S)-2-Acetolactate + H+ + NADPH in the cytosol. Ketol-acid reductoisomerase (2,3-dihydroxy-3-methylbutanoate) (EC 1.1.1.86), encoded by WP_072743437.1.
- (R)-2,3-Dihydroxy-3-methylbutanoate -> 3-Methyl-2-oxobutanoate + H2O in the cytosol. Dihydroxy-acid dehydratase (2,3-dihydroxy-3-methylbutanoate) (EC 4.2.1.9), encoded by WP_066048383.1.
- 3-Methyl-2-oxobutanoate + Acetyl-CoA + H2O -> 3-Carboxy-3-hydroxy-4-methylpentanoate + CoA + H+ in the cytosol. 2-isopropylmalate synthase (EC 2.3.3.13), encoded by WP_066048375.1.
- 2-Isopropylmaleate + H2O <-> 3-Carboxy-3-hydroxy-4-methylpentanoate in the cytosol. 2-isopropylmalate hydratase (EC 4.2.1.33), encoded by WP_066048369.1 and WP_066048372.1.
- 3-Carboxy-2-hydroxy-4-methylpentanoate + NAD+ -> 3-Carboxy-4-methyl-2-oxopentanoate + H+ + NADH in the cytosol. 3-isopropylmalate dehydrogenase (EC 1.1.1.85), encoded by WP_066048366.1.
- 3-Carboxy-4-methyl-2-oxopentanoate + H+ -> 4-Methyl-2-oxopentanoate + CO2 in the cytosol. 2-Oxo-4-methyl-3-carboxypentanoate decarboxylation (EC 1.1.1.85), encoded by WP_066048366.1 (can also be spontaneous).
- 4-Methyl-2-oxopentanoate + L-Glutamate -> 2-Oxoglutarate + L-Leucine in the cytosol. Leucine transaminase (irreversible) (EC 2.6.1.67), no gene assigned.
- 2-Oxoglutarate + L-Isoleucine <-> (S)-3-Methyl-2-oxopentanoate + L-Glutamate in the cytosol. Isoleucine transaminase (EC 2.6.1.42), no gene assigned.
- H2O + L-Leucine + NAD+ <-> 4-Methyl-2-oxopentanoate + H+ + NADH + Ammonium in the cytosol. L leucine dehydrogenase (EC 1.4.1.9), no gene assigned.
- 3-Carboxy-2-hydroxy-4-methylpentanoate <-> 2-Isopropylmaleate + H2O in the cytosol. 3-isopropylmalate dehydratase (EC 4.2.1.33), encoded by WP_066048369.1 and WP_066048372.1.
- L-Threonine -> 2-Oxobutanoate + Ammonium in the cytosol. L-threonine deaminase (EC 4.3.1.19), encoded by WP_066047236.1.
- 2-Oxobutanoate + H+ + Pyruvate -> (S)-2-Aceto-2-hydroxybutanoate + CO2 in the cytosol. 2-aceto-2-hydroxybutanoate synthase (EC 2.2.1.6), encoded by WP_066047947.1 and WP_066047949.1.
- (S)-2-Aceto-2-hydroxybutanoate + H+ + NADPH <-> (R)-2,3-Dihydroxy-3-methylpentanoate + NADP+ in the cytosol. Ketol-acid reductoisomerase (2-Acetolactate) (EC 1.1.1.86), encoded by WP_072743437.1.
- (R)-2,3-Dihydroxy-3-methylpentanoate -> (S)-3-Methyl-2-oxopentanoate + H2O in the cytosol. Dihydroxy-acid dehydratase (2,3-dihydroxy-3-methylpentanoate) (EC 4.2.1.9), encoded by WP_066048383.1.

Genes: WP_066047947.1, WP_066047949.1, WP_066048383.1, WP_066048366.1, WP_066048369.1, WP_066048372.1, WP_066048375.1, WP_072743437.1, WP_066047236.1

Subsystem: Valine, leucine, and isoleucine metabolism